Nucleotide sugar metabolism in Streptococcus oralis ATCC 35037
Subsystem of AGORA2 Streptococcus oralis ATCC 35037, a genome-scale metabolic model of Streptococcus oralis ATCC 35037, version 2.01. It holds 4 reactions and 8 genes.

- CDP-3,6-dideoxy-D-glucose <-> CDP-3,6-dideoxy-D-mannose in the cytosol. CDP-3,6-dideoxy-D-glucose 2-epimerase, encoded by wecB or HMPREF8579_RS07590.
- dTTP + D-Glucose 1-phosphate + proton -> dTDP-glucose(2-) + Diphosphate in the cytosol. Glucose-1-Phosphate Thymidylyltransferase (EC 2.7.7.24), encoded by rfbA or HMPREF8579_RS02615. MetaNetX MNXR69063.
- dTDP-glucose(2-) -> dTDP-4-dehydro-6-deoxy-alpha-D-glucose(2-) + Water in the cytosol. DTDPglucose 4, 6-Dehydratase (EC 4.2.1.46), encoded by rfbB or HMPREF8579_RS02630. MetaNetX MNXR5009.
- ATP + alpha-D-Ribose 5-phosphate <-> ADP + proton + D-Ribose 1,5-bisphosphate in the cytosol. ATP:D-ribose-5-phosphate 1-phosphotransferase, encoded by EL140_RS04350 or HMPREF8579_RS05385.

Genes: wecB, HMPREF8579_RS07590, rfbA, HMPREF8579_RS02615, EL140_RS04350, HMPREF8579_RS05385, rfbB, HMPREF8579_RS02630